# Cardiolipin Biosynthesis CL(18:1(11Z)/16:0/18:1(9Z)/20:4(5Z,8Z,11Z,14Z)) (SMP0093902, PW094923)

Organism: Rattus norvegicus
Category: Metabolite Pathway / Metabolic

## Summary
Cardiolipin (CL) is an important component of the inner mitochondrial membrane where it constitutes about 20% of the total lipid composition. It is essential for the optimal function of numerous enzymes that are involved in mitochondrial energy metabolism (Wikipedia). Cardiolipin biosynthesis occurs mainly in the mitochondria, but there also exists an alternative synthesis route for CDP-diacylglycerol that takes place in the endoplasmic reticulum. This second route may supplement this pathway. All membrane-localized enzymes are coloured dark green in the image. First, dihydroxyacetone phosphate (or glycerone phosphate) from glycolysis is used by the cytosolic enzyme glycerol-3-phosphate dehydrogenase [NAD(+)] to synthesize sn-glycerol 3-phosphate. Second, the mitochondrial outer membrane enzyme glycerol-3-phosphate acyltransferase esterifies an acyl-group to the sn-1 position of sn-glycerol 3-phosphate to form 1-acyl-sn-glycerol 3-phosphate (lysophosphatidic acid or LPA). Third, the enzyme 1-acyl-sn-glycerol-3-phosphate acyltransferase converts LPA into phosphatidic acid (PA or 1,2-diacyl-sn-glycerol 3-phosphate) by esterifying an acyl-group to the sn-2 position of the glycerol backbone. PA is then transferred to the inner mitochondrial membrane to continue cardiolipin synthesis. Fourth, magnesium-dependent phosphatidate cytidylyltransferase catalyzes the conversion of PA into CDP-diacylglycerol. Fifth, CDP-diacylglycerol--glycerol-3-phosphate 3-phosphatidyltransferase synthesizes phosphatidylglycerophosphate (PGP). Sixth, phosphatidylglycerophosphatase and protein-tyrosine phosphatase dephosphorylates PGP to form phosphatidylglycerol (PG). Last, cardiolipin synthase catalyzes the synthesis of cardiolipin by transferring a phosphatidyl group from a second CDP-diacylglycerol to PG. It requires a divalent metal cation cofactor.

## Proteins
Phosphatidate cytidylyltransferase (Cds2, G3V8W2); Phosphatidylglycerophosphatase and protein-tyrosine phosphatase 1 (Ptpmt1, G3V7B6); CDP-diacylglycerol--glycerol-3-phosphate 3-phosphatidyltransferase (Pgs1, D4A5W8); Cardiolipin synthase (CMP-forming) (Crls1, Q5U2V5); Glycerol-3-phosphate dehydrogenase [NAD(+)] (Gpd1l, D3ZAP9); Glycerol-3-phosphate acyltransferase 2, mitochondrial (Gpat2, D3ZI76); 1-acylglycerol-3-phosphate O-acyltransferase 1

## Metabolites
CDP-DG(18:1(11Z)/16:0); CDP-DG(18:1(9Z)/20:4(5Z,8Z,11Z,14Z)); CL(18:1(11Z)/16:0/18:1(9Z)/20:4(5Z,8Z,11Z,14Z)); Coenzyme A; Cytidine monophosphate; Cytidine triphosphate; Dihydroxyacetone phosphate; Glycerol 3-phosphate; Hydrogen Ion; LPA(18:1(11Z)/0:0); NAD; NADH; PA(18:1(11Z)/16:0); PG(18:1(11Z)/16:0); PGP(18:1(11Z)/16:0); Palmityl-CoA; Phosphate; Pyrophosphate; Water; cis-Vaccenoyl-CoA

## Reactions and transport
1. NADH + Dihydroxyacetone phosphate + Hydrogen Ion => NAD + Glycerol 3-phosphate; enzyme: Glycerol-3-phosphate dehydrogenase [NAD(+)], cytoplasmic (Gpd1l)
2. Glycerol 3-phosphate + cis-Vaccenoyl-CoA => Coenzyme A + LPA(18:1(11Z)/0:0); enzyme: Glycerol-3-phosphate acyltransferase 2, mitochondrial (Gpat2)
3. Palmityl-CoA + LPA(18:1(11Z)/0:0) => Coenzyme A + PA(18:1(11Z)/16:0); enzyme: 1-acylglycerol-3-phosphate O-acyltransferase 1
4. Transport: PA(18:1(11Z)/16:0) [Mitochondrial Outer Membrane] => PA(18:1(11Z)/16:0) [Mitochondrial Inner Membrane]
5. Cytidine triphosphate + PA(18:1(11Z)/16:0) => CDP-DG(18:1(11Z)/16:0) + Pyrophosphate; enzyme: Phosphatidate cytidylyltransferase (Cds2); EC 2.7.7.41
6. CDP-DG(18:1(11Z)/16:0) + Glycerol 3-phosphate => Cytidine monophosphate + PGP(18:1(11Z)/16:0); enzyme: CDP-diacylglycerol--glycerol-3-phosphate 3-phosphatidyltransferase (Pgs1); EC 2.7.8.5
7. Water + PGP(18:1(11Z)/16:0) => PG(18:1(11Z)/16:0) + Phosphate; enzyme: Phosphatidylglycerophosphatase and protein-tyrosine phosphatase 1 (Ptpmt1)
8. PG(18:1(11Z)/16:0) + CDP-DG(18:1(9Z)/20:4(5Z,8Z,11Z,14Z)) => Cytidine monophosphate + CL(18:1(11Z)/16:0/18:1(9Z)/20:4(5Z,8Z,11Z,14Z)); enzyme: Cardiolipin synthase (CMP-forming) (Crls1)

## Linked pathways
Glycolysis via Dihydroxyacetone phosphate

## References
PMID 15057822, PMID 22673903, PMID 15489334, PMID 15632090